AGORA2 Escherichia coli APEC O78: Plant polysaccharide degradation
Organism: Escherichia coli APEC O78
6 reactions and 6 genes.

1. UDP-apiose:apigenin 7-O-beta-D-glucoside 2-O-beta-D-apiofuranosyltransferase (ABGAFT)
   Apigenin 7-O-beta-D-glucoside + UDP-apiose <=> Apigenin 7-O-[beta-D-apiosyl-(1->2)-beta-D-glucoside] + H+ + UDP  (cytosol)
   Genes: APECO78_RS05740

2. ATP:L-arabinose 1-phosphotransferase (ARABPT)
   L-arabinose + ATP <=> ADP + beta-L-Arabinose 1-phosphate  (cytosol)
   Genes: APECO78_RS00270 or WP_000144072.1

3. a-galactosidase (melibiose) (GALS3), EC 3.2.1.22
   H2O + Melibiose => D-Galactose + D-glucose  (cytosol)
   Genes: APECO78_RS01590

4. a-galactosidase (stachyose) (STYSGH), EC 3.2.1.22
   H2O + Stachyose <=> D-Galactose + Raffinose  (cytosol)
   Genes: APECO78_RS01590

5. Raffinose galactohydrolase (RAFGH), EC 3.2.1.22
   H2O + Raffinose => D-Galactose + Sucrose  (cytosol)
   Genes: APECO78_RS01590

6. sucrose hydrolyzing enzyme (SUCR), EC 3.2.1.26
   H2O + Sucrose => D-Fructose + D-glucose  (cytosol)
   Genes: WP_000649007.1 or APECO78_RS07435